679190.3 (emmamglass/ProbioticsAndWomensHealth): Peptidoglycan biosynthesis
Organism: Hoylesella buccalis ATCC 35310
8 reactions and 9 genes.
The model file names no subsystems; reactions are grouped by the subsystem or pathway that their identifiers have in BiGG, VMH, KEGG or MetaCyc, so a group may be only a fragment of its pathway.
Identifiers like peo:AS203_09285 are KEGG genes, often of other species, which seem to stand in for this genome's matching genes.

- Bactoprenyl diphosphate + H2O -> Phosphate + 2 H+ + Undecaprenylphosphate in the cytosol. Undecaprenyl-diphosphate phosphohydrolase (EC 3.6.1.27), encoded by peo:AS203_09285 or gni:GNIT_0311 or peo:AS203_07885.
- UDPMurAc(oyl-L-Ala-D-gamma-Glu-L-Lys-D-Ala-D-Ala) + Undecaprenylphosphate <-> MurAc(oyl-L-Ala-D-gamma-Glu-L-Lys-D-Ala-D-Ala)-diphospho- undecaprenol + UMP in the cytosol. Udpmurac(Oyl-L-Ala-D-Gamma-Glu-L-Lys-D-Ala-D-Ala):Undecaprenyl-Phosphate Phospho-N-Acetylmuramoyl-Pentapeptide-Transferase (EC 2.7.8.13), encoded by pro:HMPREF0669_00957.
- Undecaprenylphosphate + UDP-N-acetylmuramoyl-L-alanyl-D-glutamyl-6-carboxy-L-lysyl-D-alanyl- D-alanine <-> UMP + Undecaprenyl-diphospho-N-acetylmuramoyl-L-alanyl-D-glutamyl-meso-2-6-diaminopimeloyl-D-alanyl-D-alanine in the cytosol. Udp-N-Acetylmuramoyl-L-Alanyl-Gamma-D-Glutamyl-Meso-2,6-Diaminopimeloyl-D-Alanyl-D-Alanine:Undecaprenyl-Phosphate Phospho-N-Acetylmuramoyl-Pentapeptide-Transferase (EC 2.7.8.13), encoded by pro:HMPREF0669_00957.
- Undecaprenyl-diphospho-N-acetylmuramoyl-L-alanyl-D-glutamyl-meso-2-6-diaminopimeloyl-D-alanyl-D-alanine + UDP-N-acetylglucosamine <-> Undecaprenyl-diphospho-N-acetylmuramoyl--N-acetylglucosamine-L-ala-D-glu-meso-2-6-diaminopimeloyl-D-ala-D-ala + UDP in the cytosol. Udp-N-Acetyl-D-Glucosamine:Undecaprenyl-Diphospho-N-Acetylmuramoyl-L-Alanyl-Gamma-D-Glutamyl-Meso-2,6-Diaminopimeloyl-D-Alanyl-D-Alanine 4-Beta-N-Acetylglucosaminlytransferase (EC 2.4.1.227), encoded by poc:NCTC13071_02628 or lxy:O159_16300.
- MurAc(oyl-L-Ala-D-gamma-Glu-L-Lys-D-Ala-D-Ala)-diphospho- undecaprenol + UDP-N-acetylglucosamine <-> Undecaprenyl-diphospho-N-acetylmuramoyl-(N-acetylglucosamine)-L-alanyl-gamma-D-glutamyl-L-lysyl-D-alanyl-D-alanine + UDP in the cytosol. Udp-N-Acetyl-D-Glucosamine:N-Acetyl-Alpha-D-Muramyl(Oyl-L-Ala-Gamma-D-Glu-L-Lys-D-Ala-D-Ala)-Diphosphoundecaprenol 4-Beta-N-Acetylglucosaminlytransferase (EC 2.4.1.227), encoded by poc:NCTC13071_02628 or lxy:O159_16300.
- UDP-N-acetylmuramoyl-L-alanyl-D-glutamyl-L-lysine + ATP + Ala-Ala <-> UDP-N-acetylmuramoyl-L-alanyl-D-glutamyl-L-lysyl-D-alanyl-D-alanine + ADP + Phosphate + H+ in the cytosol. Udp-N-Acetylmuramoyl-L-Alanyl-D-Glutamyl-L-Lysine:Alanyl-D-Alanine Ligase (Adp-Forming) (EC 6.3.2.10), encoded by peo:AS203_10030 or hmo:HM1_1592 or thu:AC731_011185.
- ATP + L-Lysine + UDP-N-acetylmuramoyl-L-alanyl-D-glutamate -> UDP-N-acetylmuramoyl-L-alanyl-gamma-D-glutamyl-L-lysine + ADP + Phosphate + H+ in the cytosol. UDP-N-acetylmuramoyl-L-alanyl-D-glutamate:L-lysine ligase (EC 6.3.2.7), no gene assigned.
- UDP-N-acetylmuramoyl-L-alanyl-gamma-D-glutamyl-L-lysine + ATP + Ala-Ala -> UDPMurAc(oyl-L-Ala-D-gamma-Glu-L-Lys-D-Ala-D-Ala) + ADP + Phosphate + H+ in the cytosol. UDP-N-acetylmuramoyl-L-alanyl-D-glutamyl-L-lysine:alanyl-D-alanine (EC 6.3.2.10), no gene assigned.